Glycerophospholipid metabolism in Vibrio furnissii NCTC 11218 (part 1 of 2)
Subsystem of AGORA2 Vibrio furnissii NCTC 11218, a genome-scale metabolic model of Vibrio furnissii NCTC 11218, version 2.01. It holds 182 reactions and 28 genes.

1. 14-methyl-hexa-decanoyl-ACP[acyl-carrier-protein] transferase, EC 2.3.1.180
   14-methyl-hexa-decanoyl-ACP + CoA <-> acyl carrier protein + fa12coa,Anteiso-C17:0 CoA Anteisoheptadecanoyl-CoA  (cytosol)
   Genes: g.3645.peg.59

2. 2-methylbutanoyl-CoA[acyl-carrier-protein] transferase, EC 2.3.1.180
   2-methylbutanoyl-CoA(4-) + acyl carrier protein <-> 2-methylbutanoyl-ACP,2-methylbutyryl-ACP + CoA  (cytosol)
   Genes: g.3645.peg.59

3. 12-methyl-tetra-decanoyl-ACP[acyl-carrier-protein] transferase, EC 2.3.1.180
   12-methyl-tetra-decanoyl-ACP + CoA <-> acyl carrier protein + fa4coa,Anteiso-C15:0 CoA Anteisopentadecanoyl-CoA  (cytosol)
   Genes: g.3645.peg.59

4. 2-methylpropionyl-CoA[acyl-carrier-protein] transferase, EC 2.3.1.180
   acyl carrier protein + isobutyryl-CoA(4-) <-> 2-methylpropionyl-ACP,isobutyryl-ACP + CoA  (cytosol)
   Genes: g.3645.peg.59

5. 14-methyl-pentadecanoyl-ACP[acyl-carrier-protein] transferase, EC 2.3.1.180
   14-methyl-pentadecanoyl-ACP + CoA <-> acyl carrier protein + fa6coa,Iso-C16:0 CoA Isohexadecanoyl-CoA  (cytosol)
   Genes: g.3645.peg.59

6. 15-methyl-hexa-decanoyl-ACP[acyl-carrier-protein] transferase, EC 2.3.1.180
   15-methyl-hexa-decanoyl-ACP + CoA <-> acyl carrier protein + fa11coa, Iso-C17:0 CoA Isoheptadecanoyl-CoA  (cytosol)
   Genes: g.3645.peg.59

7. 13-methyl-tetra-decanoyl-ACP[acyl-carrier-protein] transferase, EC 2.3.1.180
   13-methyl-tetra-decanoyl-ACP + CoA <-> acyl carrier protein + fa3coa,Iso-C15:0 CoA Isopentadecanoyl-CoA  (cytosol)
   Genes: g.3645.peg.59

8. 12-methyl-tridecanoyl-ACP[acyl-carrier-protein] transferase, EC 2.3.1.180
   12-methyl-tridecanoyl-ACP + CoA <-> acyl carrier protein + fa1coa,Iso-C14:0 CoA Isotetradecanoyl-CoA  (cytosol)
   Genes: g.3645.peg.59

9. 3-methylbutanoyl-CoA[acyl-carrier-protein] transferase, EC 2.3.1.180
   acyl carrier protein + Isovaleryl-CoA <-> 3-methylbutanoyl-ACP,isovaleryl-ACP + CoA  (cytosol)
   Genes: g.3645.peg.59

10. hexadecanoyl-ACP[acyl-carrier-protein] transferase, EC 2.3.1.180
   CoA + Palmitoyl-ACP (n-C16:0ACP) <-> acyl carrier protein + Palmitoyl-CoA (n-C16:0CoA)  (cytosol)
   Genes: g.3645.peg.59

11. stearyl-ACP[acyl-carrier-protein] transferase, EC 2.3.1.180
   CoA + Octadecanoyl-ACP (n-C18:0ACP) <-> acyl carrier protein + Stearoyl-CoA (n-C18:0CoA)  (cytosol)
   Genes: g.3645.peg.59

12. tetradecanoyl-ACP[acyl-carrier-protein] transferase, EC 2.3.1.180
   CoA + Myristoyl-ACP (n-C14:0ACP) <-> acyl carrier protein + Tetradecanoyl-CoA (n-C14:0CoA)  (cytosol)
   Genes: g.3645.peg.59

13. myristoyl-1-acylglycerol-3-phosphate O-acyltransferase, EC 2.3.1.51
   1-tetradecanoyl-sn-glycerol 3-phosphate + Tetradecanoyl-CoA (n-C14:0CoA) -> CoA + 1,2-ditetradecanoyl-sn-glycerol 3-phosphate  (cytosol)
   Genes: g.3645.peg.4112 or g.3645.peg.1176 or g.3645.peg.1820 or g.3645.peg.290

14. CDP-diacylglycerol synthetase (n-C14:0), EC 2.7.7.41
   CTP + H+ + 1,2-ditetradecanoyl-sn-glycerol 3-phosphate -> CDP-1,2-ditetradecanoylglycerol + Diphosphate  (cytosol)
   Genes: g.3645.peg.413 or g.3645.peg.1293

15. Phosphatidylglycerol synthase (n-C14:0), EC 2.7.8.5
   CDP-1,2-ditetradecanoylglycerol + Glycerol 3-phosphate -> CMP + H+ + Phosphatidylglycerophosphate (ditetradecanoyl, n-C14:0)  (cytosol)
   Genes: g.3645.peg.1844 or g.3645.peg.1942

16. phosphatidylglycerol phosphate phosphatase (n-C14:0), EC 3.1.3.27
   H2O + Phosphatidylglycerophosphate (ditetradecanoyl, n-C14:0) -> Phosphatidylglycerol (ditetradecanoyl, n-C14:0) + phosphate  (cytosol)
   Genes: g.3645.peg.345

17. myristoyl-cardiolipin synthase, EC 2.7.8.-
   2 Phosphatidylglycerol (ditetradecanoyl, n-C14:0) <-> cardiolipin (tetratetradecanoyl, n-C14:0) + Glycerol  (cytosol)
   Genes: g.3645.peg.793

18. palmitoyl-cardiolipin synthase, EC 2.7.8.-
   2 Phosphatidylglycerol (dihexadecanoyl, n-C16:0) <-> cardiolipin (tetrahexadecanoyl, n-C16:0) + Glycerol  (cytosol)
   Genes: g.3645.peg.793

19. stearoyl-cardiolipin synthase, EC 2.7.8.-
   2 Phosphatidylglycerol (dioctadecanoyl, n-C18:0) <-> cardiolipin (tetraoctadecanoyl, n-C18:0) + Glycerol  (cytosol)
   Genes: g.3645.peg.793

20. anteisopentadecanoyl-cardiolipin synthase, EC 2.7.8.-
   2 Phosphatidylglycerol (12-methyl-tetradecanoyl, anteiso-C15) <-> cardiolipin (12-methyl-tetradecanoyl, anteiso-C15) + Glycerol  (cytosol)
   Genes: g.3645.peg.793

21. anteisoheptadecanoyl-cardiolipin synthase, EC 2.7.8.-
   2 Phosphatidylglycerol (14-methyl-hexadecanoyl, anteiso-C17) <-> cardiolipin (14-methyl-hexadecanoyl, anteiso-C17) + Glycerol  (cytosol)
   Genes: g.3645.peg.793

22. isotetradecanoyl-cardiolipin synthase, EC 2.7.8.-
   2 Phosphatidylglycerol (12-methyltridecanoyl, iso-C14) <-> cardiolipin (12-methyl-tridecanoyl, iso-C14) + Glycerol  (cytosol)
   Genes: g.3645.peg.793

23. isopentadecanoyl-cardiolipin synthase, EC 2.7.8.-
   2 Phosphatidylglycerol (13-methyltetradecanoyl, iso-C15) <-> cardiolipin (13-methyl-tetradecanoyl, iso-C15) + Glycerol  (cytosol)
   Genes: g.3645.peg.793

24. isohexadecanoyl-cardiolipin synthase, EC 2.7.8.-
   2 Phosphatidylglycerol (14-methylpentadecanoyl, iso-C16) <-> cardiolipin (14-methyl-pentadecanoyl, iso-C16) + Glycerol  (cytosol)
   Genes: g.3645.peg.793

25. isoheptadecanoyl-cardiolipin synthase, EC 2.7.8.-
   2 Phosphatidylglycerol (15-methyl-hexadecanoyl, iso-C17) <-> cardiolipin (15-methyl-hexadecanoyl, iso-C17) + Glycerol  (cytosol)
   Genes: g.3645.peg.793

26. Glycerol dehydrogenase, EC 1.1.1.6
   Glycerol + NAD+ -> glycerone + H+ + NADH  (cytosol)
   Genes: g.3645.peg.3348 or g.3645.peg.3348

27. Glycerol Kinase, EC 2.7.1.30
   ATP + Glycerol -> ADP + Glycerol 3-phosphate + H+  (cytosol)
   Genes: g.3645.peg.2999

28. glycerol-3-phosphate acyltransferase (C12:0), EC 2.3.1.15
   Dodecanoyl-ACP (n-C12:0ACP) + Glycerol 3-phosphate -> 1-acyl-sn-glycerol 3-phosphate(2-) + acyl carrier protein  (cytosol)
   Genes: g.3645.peg.3498 or (g.3645.peg.768 and g.3645.peg.2081)

29. 1-tetradecanoyl-sn-glycerol 3-phosphate O-acyltransferase (n-C12:0), EC 2.3.1.51
   1-acyl-sn-glycerol 3-phosphate(2-) + Dodecanoyl-ACP (n-C12:0ACP) -> acyl carrier protein + 1,2-didodecanoyl-sn-glycerol 3-phosphate  (cytosol)
   Genes: g.3645.peg.290 or g.3645.peg.1820 or g.3645.peg.1176 or g.3645.peg.4112

30. CDP-diacylglycerol synthetase (n-C12:0), EC 2.7.7.41
   CTP + H+ + 1,2-didodecanoyl-sn-glycerol 3-phosphate -> CDP-1,2-didodecanoylglycerol + Diphosphate  (cytosol)
   Genes: g.3645.peg.1293 or g.3645.peg.413

31. Phosphatidylglycerol synthase (n-C12:0), EC 2.7.8.5
   CDP-1,2-didodecanoylglycerol + Glycerol 3-phosphate -> CMP + H+ + Phosphatidylglycerophosphate (didodecanoyl, n-C12:0)  (cytosol)
   Genes: g.3645.peg.1844 or g.3645.peg.1942

32. phosphatidylglycerol phosphate phosphatase (n-C14:0), EC 3.1.3.27
   H2O + Phosphatidylglycerophosphate (didodecanoyl, n-C12:0) -> Phosphatidylglycerol (didodecanoyl, n-C12:0) + phosphate  (cytosol)
   Genes: g.3645.peg.345

33. Phosphatidylserine syntase (n-C12:0), EC 2.7.8.8
   CDP-1,2-didodecanoylglycerol + L-serine -> CMP + H+ + phosphatidylserine (didodecanoyl, n-C12:0)  (cytosol)
   Genes: g.3645.peg.3065

34. Phosphatidylserine decarboxylase (n-C12:0), EC 4.1.1.65
   H+ + phosphatidylserine (didodecanoyl, n-C12:0) -> CO2 + phosphatidylethanolamine (didodecanoyl, n-C12:0)  (cytosol)
   Genes: g.3645.peg.1431

35. Lysophospholipase L1 (2-acylglycerophosphotidate, n-C12:0), EC 3.1.1.5
   1-acyl-sn-glycerol 3-phosphate(2-) + H2O -> laurate + Glycerol 3-phosphate + H+  (cytosol)
   Genes: g.3645.peg.3291

36. glycerol-3-phosphate acyltransferase (C14:0), EC 2.3.1.15
   Glycerol 3-phosphate + Myristoyl-ACP (n-C14:0ACP) -> 1-tetradecanoyl-sn-glycerol 3-phosphate + acyl carrier protein  (cytosol)
   Genes: g.3645.peg.3498 or (g.3645.peg.2081 and g.3645.peg.768)

37. 1-tetradecanoyl-sn-glycerol 3-phosphate O-acyltransferase (n-C14:0), EC 2.3.1.51
   1-tetradecanoyl-sn-glycerol 3-phosphate + Myristoyl-ACP (n-C14:0ACP) -> acyl carrier protein + 1,2-ditetradecanoyl-sn-glycerol 3-phosphate  (cytosol)
   Genes: g.3645.peg.4112 or g.3645.peg.1176 or g.3645.peg.1820 or g.3645.peg.290

38. Lysophospholipase L1 (2-acylglycerophosphotidate, n-C14:0), EC 3.1.1.5
   1-tetradecanoyl-sn-glycerol 3-phosphate + H2O -> Glycerol 3-phosphate + H+ + tetradecanoate (n-C14:0)  (cytosol)
   Genes: g.3645.peg.3291

39. glycerol-3-phosphate acyltransferase (C14:1), EC 2.3.1.15
   Glycerol 3-phosphate + cis-tetradec-7-enoyl-[acyl-carrier protein] (n-C14:1) -> 1-tetradec-7-enoyl-sn-glycerol 3-phosphate + acyl carrier protein  (cytosol)
   Genes: g.3645.peg.3498 or (g.3645.peg.768 and g.3645.peg.2081)

40. 1-tetradec-7-enoyl-sn-glycerol 3-phosphate O-acyltransferase (n-C14:1), EC 2.3.1.51
   1-tetradec-7-enoyl-sn-glycerol 3-phosphate + cis-tetradec-7-enoyl-[acyl-carrier protein] (n-C14:1) -> acyl carrier protein + 1,2-ditetradec-7-enoyl-sn-glycerol 3-phosphate  (cytosol)
   Genes: g.3645.peg.1820 or g.3645.peg.290 or g.3645.peg.4112 or g.3645.peg.1176

41. CDP-diacylglycerol synthetase (n-C14:1), EC 2.7.7.41
   CTP + H+ + 1,2-ditetradec-7-enoyl-sn-glycerol 3-phosphate -> CDP-1,2-ditetradec-7-enoylglycerol + Diphosphate  (cytosol)
   Genes: g.3645.peg.413 or g.3645.peg.1293

42. Phosphatidylglycerol synthase (n-C14:1), EC 2.7.8.5
   CDP-1,2-ditetradec-7-enoylglycerol + Glycerol 3-phosphate -> CMP + H+ + Phosphatidylglycerophosphate (ditetradec-7-enoyl, n-C14:1)  (cytosol)
   Genes: g.3645.peg.1942 or g.3645.peg.1844

43. phosphatidylglycerol phosphate phosphatase (n-C14:1), EC 3.1.3.27
   H2O + Phosphatidylglycerophosphate (ditetradec-7-enoyl, n-C14:1) -> Phosphatidylglycerol (ditetradec-7-enoyl, n-C14:1) + phosphate  (cytosol)
   Genes: g.3645.peg.345

44. Phosphatidylserine syntase (n-C14:1), EC 2.7.8.8
   CDP-1,2-ditetradec-7-enoylglycerol + L-serine -> CMP + H+ + phosphatidylserine (ditetradec-7-enoyl, n-C14:1)  (cytosol)
   Genes: g.3645.peg.3065

45. Phosphatidylserine decarboxylase (n-C14:1), EC 4.1.1.65
   H+ + phosphatidylserine (ditetradec-7-enoyl, n-C14:1) -> CO2 + phosphatidylethanolamine (ditetradec-7-enoyl, n-C14:1)  (cytosol)
   Genes: g.3645.peg.1431

46. Lysophospholipase L1 (2-acylglycerophosphotidate, n-C14:1), EC 3.1.1.5
   1-tetradec-7-enoyl-sn-glycerol 3-phosphate + H2O -> Glycerol 3-phosphate + H+ + tetradecenoate (n-C14:1)  (cytosol)
   Genes: g.3645.peg.3291

47. glycerol-3-phosphate acyltransferase (C16:0), EC 2.3.1.15
   Glycerol 3-phosphate + Palmitoyl-ACP (n-C16:0ACP) -> 1-hexadecanoyl-sn-glycerol 3-phosphate + acyl carrier protein  (cytosol)
   Genes: g.3645.peg.3498 or (g.3645.peg.768 and g.3645.peg.2081)

48. palmitoyl-1-acylglycerol-3-phosphate O-acyltransferase, EC 2.3.1.51
   1-hexadecanoyl-sn-glycerol 3-phosphate + Palmitoyl-CoA (n-C16:0CoA) -> CoA + 1,2-dihexadecanoyl-sn-glycerol 3-phosphate  (cytosol)
   Genes: g.3645.peg.4112 or g.3645.peg.1176 or g.3645.peg.1820 or g.3645.peg.290

49. CDP-diacylglycerol synthetase (n-C16:0), EC 2.7.7.41
   CTP + H+ + 1,2-dihexadecanoyl-sn-glycerol 3-phosphate -> CDP-1,2-dihexadecanoylglycerol + Diphosphate  (cytosol)
   Genes: g.3645.peg.1293 or g.3645.peg.413

50. Phosphatidylglycerol synthase (n-C16:0), EC 2.7.8.5
   CDP-1,2-dihexadecanoylglycerol + Glycerol 3-phosphate -> CMP + H+ + Phosphatidylglycerophosphate (dihexadecanoyl, n-C16:0)  (cytosol)
   Genes: g.3645.peg.1942 or g.3645.peg.1844

51. phosphatidylglycerol phosphate phosphatase (n-C16:0), EC 3.1.3.27
   H2O + Phosphatidylglycerophosphate (dihexadecanoyl, n-C16:0) -> Phosphatidylglycerol (dihexadecanoyl, n-C16:0) + phosphate  (cytosol)
   Genes: g.3645.peg.345

52. Phosphatidylserine syntase (n-C16:0), EC 2.7.8.8
   CDP-1,2-dihexadecanoylglycerol + L-serine -> CMP + H+ + phosphatidylserine (dihexadecanoyl, n-C16:0)  (cytosol)
   Genes: g.3645.peg.3065

53. Phosphatidylserine decarboxylase (n-C16:0), EC 4.1.1.65
   H+ + phosphatidylserine (dihexadecanoyl, n-C16:0) -> CO2 + phosphatidylethanolamine (dihexadecanoyl, n-C16:0)  (cytosol)
   Genes: g.3645.peg.1431

54. 1-hexadecanoyl-sn-glycerol 3-phosphate O-acyltransferase (n-C16:0), EC 2.3.1.51
   1-hexadecanoyl-sn-glycerol 3-phosphate + Palmitoyl-ACP (n-C16:0ACP) -> acyl carrier protein + 1,2-dihexadecanoyl-sn-glycerol 3-phosphate  (cytosol)
   Genes: g.3645.peg.290 or g.3645.peg.1820 or g.3645.peg.1176 or g.3645.peg.4112

55. Lysophospholipase L1 (2-acylglycerophosphotidate, n-C16:0), EC 3.1.1.5
   1-hexadecanoyl-sn-glycerol 3-phosphate + H2O -> Glycerol 3-phosphate + H+ + Hexadecanoate (n-C16:0)  (cytosol)
   Genes: g.3645.peg.3291

56. glycerol-3-phosphate acyltransferase (C16:1), EC 2.3.1.15
   Glycerol 3-phosphate + cis-hexadec-9-enoyl-[acyl-carrier protein] (n-C16:1) -> 1-hexadec-9-enoyl-sn-glycerol 3-phosphate + acyl carrier protein  (cytosol)
   Genes: g.3645.peg.3498 or (g.3645.peg.2081 and g.3645.peg.768)

57. 1-hexadec-7-enoyl-sn-glycerol 3-phosphate O-acyltransferase (n-C16:1), EC 2.3.1.51
   1-hexadec-9-enoyl-sn-glycerol 3-phosphate + cis-hexadec-9-enoyl-[acyl-carrier protein] (n-C16:1) -> acyl carrier protein + 1,2-dihexadec-9-enoyl-sn-glycerol 3-phosphate  (cytosol)
   Genes: g.3645.peg.290 or g.3645.peg.1820 or g.3645.peg.1176 or g.3645.peg.4112

58. CDP-diacylglycerol synthetase (n-C16:1), EC 2.7.7.41
   CTP + H+ + 1,2-dihexadec-9-enoyl-sn-glycerol 3-phosphate -> CDP-1,2-dihexadec-9-enoylglycerol + Diphosphate  (cytosol)
   Genes: g.3645.peg.1293 or g.3645.peg.413

59. Phosphatidylglycerol synthase (n-C16:1), EC 2.7.8.5
   CDP-1,2-dihexadec-9-enoylglycerol + Glycerol 3-phosphate -> CMP + H+ + Phosphatidylglycerophosphate (dihexadec-9-enoyl, n-C16:1)  (cytosol)
   Genes: g.3645.peg.1942 or g.3645.peg.1844

60. phosphatidylglycerol phosphate phosphatase (n-C16:1), EC 3.1.3.27
   H2O + Phosphatidylglycerophosphate (dihexadec-9-enoyl, n-C16:1) -> Phosphatidylglycerol (dihexadec-9-enoyl, n-C16:1) + phosphate  (cytosol)
   Genes: g.3645.peg.345

61. Phosphatidylserine syntase (n-C16:1), EC 2.7.8.8
   CDP-1,2-dihexadec-9-enoylglycerol + L-serine -> CMP + H+ + phosphatidylserine (dihexadec-9-enoyl, n-C16:1)  (cytosol)
   Genes: g.3645.peg.3065

62. Phosphatidylserine decarboxylase (n-C16:1), EC 4.1.1.65
   H+ + phosphatidylserine (dihexadec-9-enoyl, n-C16:1) -> CO2 + phosphatidylethanolamine (dihexadec-9enoyl, n-C16:1)  (cytosol)
   Genes: g.3645.peg.1431

63. Lysophospholipase L1 (2-acylglycerophosphotidate, n-C16:1), EC 3.1.1.5
   1-hexadec-9-enoyl-sn-glycerol 3-phosphate + H2O -> Glycerol 3-phosphate + H+ + Hexadecenoate (n-C16:1)  (cytosol)
   Genes: g.3645.peg.3291

64. glycerol-3-phosphate acyltransferase (C18:0), EC 2.3.1.15
   Glycerol 3-phosphate + Octadecanoyl-ACP (n-C18:0ACP) -> 1-octadecanoyl-sn-glycerol 3-phosphate + acyl carrier protein  (cytosol)
   Genes: g.3645.peg.3498 or (g.3645.peg.768 and g.3645.peg.2081)

65. stearoyl-1-acylglycerol-3-phosphate O-acyltransferase, EC 2.3.1.51
   1-octadecanoyl-sn-glycerol 3-phosphate + Stearoyl-CoA (n-C18:0CoA) -> CoA + 1,2-dioctadecanoyl-sn-glycerol 3-phosphate  (cytosol)
   Genes: g.3645.peg.1176 or g.3645.peg.4112 or g.3645.peg.290 or g.3645.peg.1820

66. CDP-diacylglycerol synthetase (n-C18:0), EC 2.7.7.41
   CTP + H+ + 1,2-dioctadecanoyl-sn-glycerol 3-phosphate -> CDP-1,2-dioctadecanoylglycerol + Diphosphate  (cytosol)
   Genes: g.3645.peg.413 or g.3645.peg.1293

67. Phosphatidylglycerol synthase (n-C18:0), EC 2.7.8.5
   CDP-1,2-dioctadecanoylglycerol + Glycerol 3-phosphate -> CMP + H+ + Phosphatidylglycerophosphate (dioctadecanoyl, n-C18:0)  (cytosol)
   Genes: g.3645.peg.1942 or g.3645.peg.1844

68. phosphatidylglycerol phosphate phosphatase (n-C18:0), EC 3.1.3.27
   H2O + Phosphatidylglycerophosphate (dioctadecanoyl, n-C18:0) -> Phosphatidylglycerol (dioctadecanoyl, n-C18:0) + phosphate  (cytosol)
   Genes: g.3645.peg.345

69. Phosphatidylserine syntase (n-C18:0), EC 2.7.8.8
   CDP-1,2-dioctadecanoylglycerol + L-serine -> CMP + H+ + phosphatidylserine (dioctadecanoyl, n-C18:0)  (cytosol)
   Genes: g.3645.peg.3065

70. Phosphatidylserine decarboxylase (n-C18:0), EC 4.1.1.65
   H+ + phosphatidylserine (dioctadecanoyl, n-C18:0) -> CO2 + phosphatidylethanolamine (dioctadecanoyl, n-C18:0)  (cytosol)
   Genes: g.3645.peg.1431

71. 1-octadecanoyl-sn-glycerol 3-phosphate O-acyltransferase (n-C18:0), EC 2.3.1.51
   1-octadecanoyl-sn-glycerol 3-phosphate + Octadecanoyl-ACP (n-C18:0ACP) -> acyl carrier protein + 1,2-dioctadecanoyl-sn-glycerol 3-phosphate  (cytosol)
   Genes: g.3645.peg.1176 or g.3645.peg.4112 or g.3645.peg.290 or g.3645.peg.1820

72. Lysophospholipase L1 (2-acylglycerophosphotidate, n-C18:0), EC 3.1.1.5
   1-octadecanoyl-sn-glycerol 3-phosphate + H2O -> Glycerol 3-phosphate + H+ + octadecanoate (n-C18:0)  (cytosol)
   Genes: g.3645.peg.3291

73. glycerol-3-phosphate acyltransferase (C18:1), EC 2.3.1.15
   Glycerol 3-phosphate + cis-octadec-11-enoyl-[acyl-carrier protein] (n-C18:1) -> 1-octadec-11-enoyl-sn-glycerol 3-phosphate + acyl carrier protein  (cytosol)
   Genes: g.3645.peg.3498 or (g.3645.peg.768 and g.3645.peg.2081)

74. 1-octadec-7-enoyl-sn-glycerol 3-phosphate O-acyltransferase (n-C18:1), EC 2.3.1.51
   1-octadec-11-enoyl-sn-glycerol 3-phosphate + cis-octadec-11-enoyl-[acyl-carrier protein] (n-C18:1) -> acyl carrier protein + 1,2-dioctadec-11-enoyl-sn-glycerol 3-phosphate  (cytosol)
   Genes: g.3645.peg.1820 or g.3645.peg.290 or g.3645.peg.4112 or g.3645.peg.1176

75. CDP-diacylglycerol synthetase (n-C18:1), EC 2.7.7.41
   CTP + H+ + 1,2-dioctadec-11-enoyl-sn-glycerol 3-phosphate -> CDP-1,2-dioctadec-11-enoylglycerol + Diphosphate  (cytosol)
   Genes: g.3645.peg.413 or g.3645.peg.1293

76. Phosphatidylglycerol synthase (n-C18:1), EC 2.7.8.5
   CDP-1,2-dioctadec-11-enoylglycerol + Glycerol 3-phosphate -> CMP + H+ + Phosphatidylglycerophosphate (dioctadec-11-enoyl, n-C18:1)  (cytosol)
   Genes: g.3645.peg.1844 or g.3645.peg.1942

77. phosphatidylglycerol phosphate phosphatase (n-C18:1), EC 3.1.3.27
   H2O + Phosphatidylglycerophosphate (dioctadec-11-enoyl, n-C18:1) -> Phosphatidylglycerol (dioctadec-11-enoyl, n-C18:1) + phosphate  (cytosol)
   Genes: g.3645.peg.345

78. Phosphatidylserine syntase (n-C18:1), EC 2.7.8.8
   CDP-1,2-dioctadec-11-enoylglycerol + L-serine -> CMP + H+ + phosphatidylserine (dioctadec-11-enoyl, n-C18:1)  (cytosol)
   Genes: g.3645.peg.3065

79. Phosphatidylserine decarboxylase (n-C18:1), EC 4.1.1.65
   H+ + phosphatidylserine (dioctadec-11-enoyl, n-C18:1) -> CO2 + phosphatidylethanolamine (dioctadec-11-enoyl, n-C18:1)  (cytosol)
   Genes: g.3645.peg.1431

80. Lysophospholipase L1 (2-acylglycerophosphotidate, n-C18:1), EC 3.1.1.5
   1-octadec-11-enoyl-sn-glycerol 3-phosphate + H2O -> Glycerol 3-phosphate + H+ + octadecenoate (n-C18:1)  (cytosol)
   Genes: g.3645.peg.3291

81. anteisopentadecanoyl-glycerol-3-phosphate O-acyltransferase, EC 2.3.1.15
   fa4coa,Anteiso-C15:0 CoA Anteisopentadecanoyl-CoA + Glycerol 3-phosphate + H+ -> 1-anteisopentadecanoyl-sn-glycerol 3-phosphate (12-methyl-tetradecanoyl, anteiso-C15) + CoA  (cytosol)
   Genes: g.3645.peg.3498 or (g.3645.peg.768 and g.3645.peg.2081)

82. anteisopentadecanoyl-1-acylglycerol-3-phosphate O-acyltransferase, EC 2.3.1.51
   1-anteisopentadecanoyl-sn-glycerol 3-phosphate (12-methyl-tetradecanoyl, anteiso-C15) + fa4coa,Anteiso-C15:0 CoA Anteisopentadecanoyl-CoA -> CoA + H+ + 1,2-dianteisopentadecanoyl-sn-glycerol 3-phosphate (12-methyl-tetradecanoyl, anteiso-C15)  (cytosol)
   Genes: g.3645.peg.1820 or g.3645.peg.290 or g.3645.peg.4112 or g.3645.peg.1176

83. anteisopentadecanoyl-phosphatidate cytidylyltransferase, EC 2.7.7.41
   CTP + H+ + 1,2-dianteisopentadecanoyl-sn-glycerol 3-phosphate (12-methyl-tetradecanoyl, anteiso-C15) -> CDP-1,2-dianteisopentadecanoylglycerol (12-methyl-tetradecanoyl, anteiso-C15) + Diphosphate  (cytosol)
   Genes: g.3645.peg.413 or g.3645.peg.1293

84. anteisopentadecanoyl-CDPdiacylglycerolsn-glycerol-3-phosphate 3-phosphatidyltransferase, EC 2.7.8.5
   CDP-1,2-dianteisopentadecanoylglycerol (12-methyl-tetradecanoyl, anteiso-C15) + Glycerol 3-phosphate -> CMP + H+ + Phosphatidylglycerophosphate (12-methyl-tetradecanoyl, anteiso-C15)  (cytosol)
   Genes: g.3645.peg.1942 or g.3645.peg.1844

85. anteisopentadecanoyl-Phosphatidylglycerophosphate phosphohydrolase, EC 3.1.3.27
   H2O + Phosphatidylglycerophosphate (12-methyl-tetradecanoyl, anteiso-C15) -> Phosphatidylglycerol (12-methyl-tetradecanoyl, anteiso-C15) + phosphate  (cytosol)
   Genes: g.3645.peg.345

86. anteisopentadecanoyl-CDPdiacylglycerol-serine O-phosphatidyltransferase, EC 2.7.8.8
   CDP-1,2-dianteisopentadecanoylglycerol (12-methyl-tetradecanoyl, anteiso-C15) + L-serine -> CMP + H+ + Phosphatidylserine (12-methyl-tetradecanoyl, anteiso-C15)  (cytosol)
   Genes: g.3645.peg.3065

87. anteisopentadecanoyl-phosphatidylserine decarboxylase, EC 4.1.1.65
   H+ + Phosphatidylserine (12-methyl-tetradecanoyl, anteiso-C15) -> CO2 + Phosphatidylethanolamine (12-methyl-tetradecanoyl, anteiso-C15)  (cytosol)
   Genes: g.3645.peg.1431

88. anteisoheptadecanoyl-glycerol-3-phosphate O-acyltransferase, EC 2.3.1.15
   fa12coa,Anteiso-C17:0 CoA Anteisoheptadecanoyl-CoA + Glycerol 3-phosphate -> 1-anteisoheptadecanoyl-sn-glycerol 3-phosphate (14-methyl-hexadecanoyl, anteiso-C17) + CoA  (cytosol)
   Genes: g.3645.peg.3498 or (g.3645.peg.2081 and g.3645.peg.768)

89. anteisoheptadecanoyl-1-acylglycerol-3-phosphate O-acyltransferase, EC 2.3.1.51
   1-anteisoheptadecanoyl-sn-glycerol 3-phosphate (14-methyl-hexadecanoyl, anteiso-C17) + fa12coa,Anteiso-C17:0 CoA Anteisoheptadecanoyl-CoA -> CoA + 1,2-dianteisoheptadecanoyl-sn-glycerol 3-phosphate (14-methyl-hexadecanoyl, anteiso-C17)  (cytosol)
   Genes: g.3645.peg.4112 or g.3645.peg.1176 or g.3645.peg.1820 or g.3645.peg.290

90. anteisoheptadecanoyl-phosphatidate cytidylyltransferase, EC 2.7.7.41
   CTP + H+ + 1,2-dianteisoheptadecanoyl-sn-glycerol 3-phosphate (14-methyl-hexadecanoyl, anteiso-C17) -> CDP-1,2-dianteisoheptadecanoylglycerol (14-methyl-hexadecanoyl, anteiso-C17) + Diphosphate  (cytosol)
   Genes: g.3645.peg.413 or g.3645.peg.1293

91. anteisoheptadecanoyl-CDPdiacylglycerolsn-glycerol-3-phosphate 3-phosphatidyltransferase, EC 2.7.8.5
   CDP-1,2-dianteisoheptadecanoylglycerol (14-methyl-hexadecanoyl, anteiso-C17) + Glycerol 3-phosphate -> CMP + H+ + Phosphatidylglycerophosphate (14-methyl-hexadecanoyl, anteiso-C17)  (cytosol)
   Genes: g.3645.peg.1844 or g.3645.peg.1942

92. anteisoheptadecanoyl-Phosphatidylglycerophosphate phosphohydrolase, EC 3.1.3.27
   H2O + Phosphatidylglycerophosphate (14-methyl-hexadecanoyl, anteiso-C17) -> Phosphatidylglycerol (14-methyl-hexadecanoyl, anteiso-C17) + phosphate  (cytosol)
   Genes: g.3645.peg.345

93. anteisoheptadecanoyl-CDPdiacylglycerol-serine O-phosphatidyltransferase, EC 2.7.8.8
   CDP-1,2-dianteisoheptadecanoylglycerol (14-methyl-hexadecanoyl, anteiso-C17) + L-serine -> CMP + H+ + Phosphatidylserine (14-methyl-hexadecanoyl, anteiso-C17)  (cytosol)
   Genes: g.3645.peg.3065